Lysine metabolism in Neisseria elongata subsp. glycolytica ATCC 29315
Subsystem of AGORA 1.03 Neisseria elongata subsp. glycolytica ATCC 29315, a genome-scale metabolic model of Neisseria elongata subsp. glycolytica ATCC 29315. It holds 9 reactions and 6 genes.

1. Lysine biosynthesis AAA pathway 2/AcetylCoA to Lysine
   N2-Acetyl-L-aminoadipyl-delta-phosphate + Nicotinamide adenine dinucleotide phosphate - reduced -> N2-Acetyl-L-aminoadipate semialdehyde + Nicotinamide adenine dinucleotide phosphate + hydrogenphosphate  (cytosol)
   Genes: g.2182.peg.1051

2. Dihydrodipicolinate reductase (NADPH), reversible
   2,3-Dihydrodipicolinate + proton + Nicotinamide adenine dinucleotide phosphate - reduced <-> Nicotinamide adenine dinucleotide phosphate + 2,3,4,5-Tetrahydrodipicolinate  (cytosol)

3. L,L-diaminopimelate aminotransferase
   LL-2,6-Diaminoheptanedioate + 2-Oxoglutarate <-> L-glutamate(1-) + Water + proton + 2,3,4,5-Tetrahydrodipicolinate  (cytosol)

4. succinyldiaminopimelate transaminase, EC 2.6.1.17
   2-Oxoglutarate + N-Succinyl-LL-2,6-diaminoheptanedioate <-> L-glutamate(1-) + N-Succinyl-2-L-amino-6-oxoheptanedioate  (cytosol)
   Genes: g.2182.peg.1575

5. tetrahydrodipicolinate succinylase, EC 2.3.1.117
   Water + Succinyl-CoA + 2,3,4,5-Tetrahydrodipicolinate -> Coenzyme A + N-Succinyl-2-L-amino-6-oxoheptanedioate  (cytosol)
   Genes: g.2182.peg.1169 or g.2182.peg.1169

6. L-2-Amino-6-oxopimelate conversion to 2,3,4,5-Tetrahydrodipicolinate (spontaneous)
   L-2-Amino-6-oxopimelate -> Water + proton + 2,3,4,5-Tetrahydrodipicolinate  (cytosol)
   Genes: unknown gene

7. succinyl-diaminopimelate desuccinylase, EC 3.5.1.18
   Water + N-Succinyl-LL-2,6-diaminoheptanedioate -> LL-2,6-Diaminoheptanedioate + Succinate  (cytosol)
   Genes: g.2182.peg.2663

8. diaminopimelate epimerase, EC 5.1.1.7
   LL-2,6-Diaminoheptanedioate <-> meso-2,6-Diaminoheptanedioate  (cytosol)
   Genes: g.2182.peg.2452

9. diaminopimelate decarboxylase, EC 4.1.1.20
   meso-2,6-Diaminoheptanedioate + proton -> carbon dioxide + L-lysinium(1+)  (cytosol)
   Genes: g.2182.peg.1299